A KEGG organism pathway
Organism: Takifugu rubripes (torafugu) (Eukaryotes > Animals > Fishes > other Teleostei)
Projected from a reference pathway through KEGG orthologs, so not all of it need apply to this organism.

## Reaction sequence 1
(1) Glycerone phosphate <=> D-Glyceraldehyde 3-phosphate. D-Glyceraldehyde 3-phosphate <=> Glycerone phosphate (R01015, EC 5.3.1.1). Catalysed by triosephosphate isomerase (TIM): 101068825, 115246463.
(2) D-Glyceraldehyde 3-phosphate <=> 3-Phospho-D-glyceroyl phosphate. D-Glyceraldehyde 3-phosphate + Orthophosphate + NAD+ <=> 3-Phospho-D-glyceroyl phosphate + NADH + H+ (R01061, EC 1.2.1.12). Catalysed by glyceraldehyde 3-phosphate dehydrogenase (phosphorylating): gapdh (101067242), gapdh (115250382).
(3) 3-Phospho-D-glyceroyl phosphate <=> 3-Phospho-D-glycerate. ATP + 3-Phospho-D-glycerate <=> ADP + 3-Phospho-D-glyceroyl phosphate (R01512, EC 2.7.2.3). Catalysed by phosphoglycerate kinase: pgk1 (101066505).
(4) 3-Phospho-D-glycerate <=> 2-Phospho-D-glycerate. 2-Phospho-D-glycerate <=> 3-Phospho-D-glycerate (R01518, EC 5.4.2.11). Catalysed by 2,3-bisphosphoglycerate-dependent phosphoglycerate mutase: pgam2 (101061690), 101067231, pgam1b (101071060).
(5) 2-Phospho-D-glycerate <=> Phosphoenolpyruvate. 2-Phospho-D-glycerate <=> Phosphoenolpyruvate + H2O (R00658, EC 4.2.1.11). Catalysed by enolase 1/2/3: 101068601, 101068874, eno1a (101069815), eno1b (101077734), eno3 (101078650).
(6) Phosphoenolpyruvate => Pyruvate. ATP + Pyruvate <=> ADP + Phosphoenolpyruvate (R00200, EC 2.7.1.40). Catalysed by pyruvate kinase: pkmb (445899), pkma (445901), pklr (446067).

## Reaction sequence 2
(1) Ammonia => Carbamoyl phosphate. 2 ATP + Ammonia + CO2 + H2O <=> 2 ADP + Orthophosphate + Carbamoyl phosphate (R00149, EC 6.3.4.16). Catalysed by carbamoyl-phosphate synthase (ammonia): cps1 (101074466).
(2) Carbamoyl phosphate + L-Ornithine => L-Citrulline. Carbamoyl phosphate + L-Ornithine <=> Orthophosphate + L-Citrulline (R01398, EC 2.1.3.3). Catalysed by ornithine carbamoyltransferase: 101072009, 101077608.
(3) L-Citrulline + L-Aspartate => N-(L-Arginino)succinate. ATP + L-Citrulline + L-Aspartate <=> AMP + Diphosphate + N-(L-Arginino)succinate (R01954, EC 6.3.4.5). Catalysed by argininosuccinate synthase: ass1 (101075810).
(4) N-(L-Arginino)succinate => L-Arginine + Fumarate. N-(L-Arginino)succinate <=> Fumarate + L-Arginine (R01086, EC 4.3.2.1). Catalysed by argininosuccinate lyase: asl (101064485).
(5) L-Arginine => L-Ornithine + Urea. L-Arginine + H2O <=> L-Ornithine + Urea (R00551, EC 3.5.3.1). Catalysed by arginase: arg2 (101070711), arg1 (101071490).

## Reaction sequence 3
(1) D-Fructose 6-phosphate + D-Glyceraldehyde 3-phosphate <=> D-Erythrose 4-phosphate + D-Xylulose 5-phosphate (R01067, EC 2.2.1.1). Catalysed by transketolase: tktb (101069588), tkt (101076168), 101076831.
(2) D-Erythrose 4-phosphate + D-Fructose 6-phosphate <=> Sedoheptulose 7-phosphate + D-Glyceraldehyde 3-phosphate. Sedoheptulose 7-phosphate + D-Glyceraldehyde 3-phosphate <=> D-Erythrose 4-phosphate + D-Fructose 6-phosphate (R08575, EC 2.2.1.2). Catalysed by transaldolase: taldo1 (101073155).
(3) Sedoheptulose 7-phosphate + D-Glyceraldehyde 3-phosphate <=> D-Ribose 5-phosphate + D-Xylulose 5-phosphate (R01641, EC 2.2.1.1). Catalysed by transketolase: tktb, tkt, 101076831.
(4) D-Xylulose 5-phosphate <=> D-Ribulose 5-phosphate. D-Ribulose 5-phosphate <=> D-Xylulose 5-phosphate (R01529, EC 5.1.3.1). Catalysed by ribulose-phosphate 3-epimerase: rpe (101061930).
(5) D-Ribulose 5-phosphate <=> D-Ribose 5-phosphate. D-Ribose 5-phosphate <=> D-Ribulose 5-phosphate (R01056, EC 5.3.1.6). Catalysed by ribose 5-phosphate isomerase A: rpia (101069101).

## Reaction sequence 4
(1) Oxaloacetate + Acetyl-CoA => Citrate. Citrate + CoA <=> Acetyl-CoA + H2O + Oxaloacetate (R00351, EC 2.3.3.1). Catalysed by citrate synthase: cs (101075729).
(2) Citrate => Isocitrate. Citrate <=> cis-Aconitate + H2O (R01325, EC 4.2.1.3). Catalysed by aconitate hydratase: aco2 (101069495), aco1 (101079742). Then: Isocitrate <=> cis-Aconitate + H2O (R01900, EC 4.2.1.3). Catalysed by aconitate hydratase: aco2, aco1. Alternatively: Citrate <=> Isocitrate (R01324, EC 4.2.1.3). Catalysed by aconitate hydratase: aco2, aco1.
(3) Isocitrate => 2-Oxoglutarate. Isocitrate + NADP+ <=> Oxalosuccinate + NADPH + H+ (R01899, EC 1.1.1.42). Catalysed by isocitrate dehydrogenase: idh2 (101076045), 101078926, idh1 (101079859). Then: Oxalosuccinate <=> 2-Oxoglutarate + CO2 (R00268, EC 1.1.1.42). Catalysed by isocitrate dehydrogenase: idh2, 101078926, idh1. Alternatively: Isocitrate + NADP+ <=> 2-Oxoglutarate + CO2 + NADPH + H+ (R00267, EC 1.1.1.42). Catalysed by isocitrate dehydrogenase: idh2, 101078926, idh1. Alternatively: Isocitrate + NAD+ <=> 2-Oxoglutarate + CO2 + NADH + H+ (R00709, EC 1.1.1.41). Catalysed by isocitrate dehydrogenase (NAD+): idh3g (101066481), idh3a (101068530), idh3b (101078713).

## Reaction sequence 5
(1) 3-Phospho-D-glycerate <=> 3-Phosphonooxypyruvate. 3-Phospho-D-glycerate + NAD+ <=> 3-Phosphonooxypyruvate + NADH + H+ (R01513, EC 1.1.1.95). Catalysed by D-3-phosphoglycerate dehydrogenase / 2-oxoglutarate reductase: phgdh (101069266).
(2) 3-Phosphonooxypyruvate <=> O-Phospho-L-serine. O-Phospho-L-serine + 2-Oxoglutarate <=> 3-Phosphonooxypyruvate + L-Glutamate (R04173, EC 2.6.1.52). Catalysed by phosphoserine aminotransferase: psat1 (101076550).
(3) O-Phospho-L-serine => L-Serine. O-Phospho-L-serine + H2O <=> L-Serine + Orthophosphate (R00582, EC 3.1.3.3). Catalysed by phosphoserine phosphatase: psph (101075084).

## Reaction sequence 6
(1) L-Glutamate => L-Glutamyl 5-phosphate. ATP + L-Glutamate <=> ADP + L-Glutamyl 5-phosphate (R00239, EC 2.7.2.11). Catalysed by delta-1-pyrroline-5-carboxylate synthetase: aldh18a1 (101062378), 101073205.
(2) L-Glutamyl 5-phosphate => L-Glutamate 5-semialdehyde. L-Glutamate 5-semialdehyde + Orthophosphate + NADP+ <=> L-Glutamyl 5-phosphate + NADPH + H+ (R03313, EC 1.2.1.41). Catalysed by delta-1-pyrroline-5-carboxylate synthetase: aldh18a1, 101073205.
(3) L-Glutamate 5-semialdehyde => (S)-1-Pyrroline-5-carboxylate. L-Glutamate 5-semialdehyde <=> (S)-1-Pyrroline-5-carboxylate + H2O (R03314). Non-enzymatic.
(4) (S)-1-Pyrroline-5-carboxylate => L-Proline. L-Proline + NADP+ <=> (S)-1-Pyrroline-5-carboxylate + NADPH + H+ (R01251, EC 1.5.1.2). Catalysed by pyrroline-5-carboxylate reductase: pycr3 (101061671), pycr1b (101073537), pycr1a (101075735).

## Reaction sequence 7
(1) L-Serine + L-Homocysteine => L-Cystathionine. L-Serine + L-Homocysteine <=> L-Cystathionine + H2O (R01290, EC 4.2.1.22). Catalysed by cystathionine beta-synthase: cbsb (101070644), cbsa (101076573).
(2) L-Cystathionine => L-Cysteine. L-Cystathionine + H2O <=> L-Cysteine + Ammonia + 2-Oxobutanoate (R01001, EC 4.4.1.1). Catalysed by cystathionine gamma-lyase: cth (101064271).

## Further reactions
  3-Methyl-2-oxobutanoic acid <=> L-Valine. L-Valine + 2-Oxoglutarate <=> 3-Methyl-2-oxobutanoic acid + L-Glutamate (R01214, EC 2.6.1.42). Catalysed by branched-chain amino acid aminotransferase: bcat1 (101065994), bcat2 (101066192).
  (S)-3-Methyl-2-oxopentanoic acid <=> L-Isoleucine. L-Isoleucine + 2-Oxoglutarate <=> (S)-3-Methyl-2-oxopentanoic acid + L-Glutamate (R02199, EC 2.6.1.42). Catalysed by branched-chain amino acid aminotransferase: bcat1, bcat2.
  L-Homocysteine => L-Methionine. 5-Methyltetrahydrofolate + L-Homocysteine <=> Tetrahydrofolate + L-Methionine (R00946, EC 2.1.1.13). Catalysed by 5-methyltetrahydrofolate--homocysteine methyltransferase: mtr (101062585).
  L-Glutamate => N-Acetyl-L-glutamate. Acetyl-CoA + L-Glutamate <=> CoA + N-Acetyl-L-glutamate (R00259, EC 2.3.1.1). Catalysed by N-acetylglutamate synthase: nags (101068816).
  L-Threonine => 2-Oxobutanoate. L-Threonine <=> 2-Oxobutanoate + Ammonia (R00996, EC 4.3.1.19). Catalysed by threonine dehydratase: 101063567, 115249707; L-serine/L-threonine ammonia-lyase: sdsl (101066181), 101075429, 101078510.
  L-Methionine => S-Adenosyl-L-methionine. Orthophosphate + Diphosphate + S-Adenosyl-L-methionine <=> ATP + L-Methionine + H2O (R00177, EC 2.5.1.6). Catalysed by S-adenosylmethionine synthetase: mat2aa (101062905), mat2al (101066936), 101068960, mat2b (101071968), mat2ab (101073860), mat1a (101076112).
  N-Acetylornithine => L-Ornithine. N-Acetylornithine + H2O <=> Acetate + L-Ornithine (R00669, EC 3.5.1.14). Catalysed by aminoacylase: acy1 (101072726).
  D-Fructose 6-phosphate <=> D-Fructose 1,6-bisphosphate. ATP + D-Fructose 6-phosphate <=> ADP + D-Fructose 1,6-bisphosphate (R00756, EC 2.7.1.11). Catalysed by 6-phosphofructokinase 1: pfkla (101063190), 101064725, pfkma (101068520), pfkmb (101078111), pfkpa (101078470).
  D-Fructose 1,6-bisphosphate <=> D-Glyceraldehyde 3-phosphate. D-Fructose 1,6-bisphosphate <=> Glycerone phosphate + D-Glyceraldehyde 3-phosphate (R01068, EC 4.1.2.13). Catalysed by fructose-bisphosphate aldolase, class I: aldob (101070601), aldoab (101071185), aldocb (101075981), aldoca (101077944).
  Phenylpyruvate => L-Phenylalanine. L-Phenylalanine + 2-Oxoglutarate <=> Phenylpyruvate + L-Glutamate (R00694, EC 2.6.1.1). Catalysed by aspartate aminotransferase, cytoplasmic: got1 (101067450), 101072642; aspartate aminotransferase, mitochondrial: got2 (101061054).
  3-(4-Hydroxyphenyl)pyruvate => L-Tyrosine. L-Tyrosine + 2-Oxoglutarate <=> 3-(4-Hydroxyphenyl)pyruvate + L-Glutamate (R00734, EC 2.6.1.1). Catalysed by aspartate aminotransferase, cytoplasmic: got1, 101072642; aspartate aminotransferase, mitochondrial: got2.
  D-Ribose 5-phosphate => 5-Phospho-alpha-D-ribose 1-diphosphate. ATP + D-Ribose 5-phosphate <=> AMP + 5-Phospho-alpha-D-ribose 1-diphosphate (R01049, EC 2.7.6.1). Catalysed by ribose-phosphate pyrophosphokinase: 101066493, prps1b (101076743).
  Pyruvate => Oxaloacetate. ATP + Pyruvate + HCO3- <=> ADP + Orthophosphate + Oxaloacetate (R00344, EC 6.4.1.1). Catalysed by pyruvate carboxylase: pc (101061461).
  L-Aspartate <=> Oxaloacetate. L-Aspartate + 2-Oxoglutarate <=> Oxaloacetate + L-Glutamate (R00355, EC 2.6.1.1). Catalysed by aspartate aminotransferase, cytoplasmic: got1, 101072642; aspartate aminotransferase, mitochondrial: got2.
  L-Aspartate => L-Asparagine. ATP + L-Aspartate + L-Glutamine + H2O <=> AMP + Diphosphate + L-Asparagine + L-Glutamate (R00578, EC 6.3.5.4). Catalysed by asparagine synthase (glutamine-hydrolysing): asns (101068479).
  L-Glutamate => L-Glutamine. ATP + L-Glutamate + Ammonia <=> ADP + Orthophosphate + L-Glutamine (R00253, EC 6.3.1.2). Catalysed by glutamine synthetase: 101071091, 101073641, 115247848.
  L-Threonine <=> Glycine. L-Threonine <=> Glycine + Acetaldehyde (R00751, EC 4.1.2.48). Catalysed by threonine aldolase: tha1 (101072218).
  Glycine <=> L-Serine. 5,10-Methylenetetrahydrofolate + Glycine + H2O <=> Tetrahydrofolate + L-Serine (R00945, EC 2.1.2.1). Catalysed by glycine hydroxymethyltransferase: 101061908, shmt2 (101067349), shmt1 (101070792).
  L-Serine => Pyruvate. L-Serine <=> Pyruvate + Ammonia (R00220, EC 4.3.1.17, 4.3.1.19). Catalysed by threonine dehydratase: 101063567, 115249707; L-serine/L-threonine ammonia-lyase: sdsl, 101075429, 101078510.
  2-Oxoglutarate <=> L-Glutamate. L-Alanine + 2-Oxoglutarate <=> Pyruvate + L-Glutamate (R00258, EC 2.6.1.2). Catalysed by alanine transaminase: si:ch211-217a12.1 (101068386), 101070844, gpt (101078271), 101079940, 115248481.
  (S)-1-Pyrroline-5-carboxylate => L-Proline. L-Proline + NAD+ <=> (S)-1-Pyrroline-5-carboxylate + NADH + H+ (R01248, EC 1.5.1.2). Catalysed by pyrroline-5-carboxylate reductase: pycr3, pycr1b, pycr1a.
  L-Phenylalanine => L-Tyrosine. Tetrahydrobiopterin + L-Phenylalanine + Oxygen <=> Dihydrobiopterin + L-Tyrosine + H2O (R01795, EC 1.14.16.1). Catalysed by phenylalanine-4-hydroxylase: pah (446049).
  L-Leucine <=> 4-Methyl-2-oxopentanoate. L-Leucine + 2-Oxoglutarate <=> 4-Methyl-2-oxopentanoate + L-Glutamate (R01090, EC 2.6.1.42). Catalysed by branched-chain amino acid aminotransferase: bcat1, bcat2.

The pathway described above: Biosynthesis of amino acids - Takifugu rubripes (torafugu)
KEGG pathway tru01230
Class: Pathway map

This map presents a modular architecture of the biosynthesis pathways of twenty amino acids, which may be viewed as consisting of the core part and its extensions. The core part is the KEGG module for conversion of three-carbon compounds from glyceraldehyde-3P to pyruvate, together with the pathways around serine and glycine. This KEGG module is the most conserved one in the KEGG MODULE database and is found in almost all the completely sequenced genomes. The extensions are the pathways containing the reaction modules RM001, RM033, RM032, and RM002 for biosynthesis of branched-chain amino acids (left) and basic amino acids (bottom), and the pathways for biosynthesis of histidine and aromatic amino acids (top right). It is interesting to note that the so-called essential amino acids that cannot be synthesized in human and other organisms generally appear in these extensions. Furthermore, the bottom extension of basic amino acids appears to be most divergent containing multiple pathways for lysine biosynthesis and multiple gene sets for arginine biosynthesis.

## Modules complete in this genome
  Serine biosynthesis, glycerate-3P => serine (M00020)
  Urea cycle (M00029)
  Cysteine biosynthesis, homocysteine + serine => cysteine (M00338)
  Citrate cycle, first carbon oxidation, oxaloacetate => 2-oxoglutarate (M00010)
  Glycolysis, core module involving three-carbon compounds (M00002)
  PRPP biosynthesis, ribose-5P => PRPP (M00005)
  Pentose phosphate pathway, non-oxidative phase, fructose-6P => ribose-5P (M00007)
  Proline biosynthesis, glutamate => proline (M00015)
  Arginine biosynthesis, ornithine => arginine (M00844)
